Lysine biosynthesis in Paraprevotella clara
Subsystem of 454154.0 (lanl/friendlyNets), a genome-scale metabolic model of Paraprevotella clara. It holds 8 reactions and 5 genes.
The model file names no subsystems; reactions are grouped by the subsystem or pathway that their identifiers have in BiGG, VMH, KEGG or MetaCyc, so a group may be only a fragment of its pathway.

- meso-2,6-Diaminopimelate + UDP-N-acetylmuramoyl-L-alanyl-D-glutamate + ATP -> UDP-N-acetylmuramoyl-L-alanyl-D-gamma-glutamyl-meso-2-6-diaminopimelate + ADP + Phosphate + H+ in the cytosol. UDP-N-acetylmuramoyl-L-alanyl-D-glutamate:(L)-meso-2,6-diaminoheptanedioate gamma-ligase (ADP-forming) (EC 6.3.2.13), encoded by WP_118147375.1.
- ATP + Ala-Ala + UDP-N-acetylmuramoyl-L-alanyl-D-gamma-glutamyl-meso-2-6-diaminopimelate -> ADP + Phosphate + H+ + UDP-N-acetylmuramoyl-L-alanyl-D-glutamyl-6-carboxy-L-lysyl-D-alanyl- D-alanine in the cytosol. UDP-N-acetylmuramoyl-L-alanyl-D-glutamyl-meso-2,6-diaminoheptanedioate:D-alanyl-D-alanine ligase(ADP-forming) (EC 6.3.2.10, 6.3.2.15), encoded by WP_118147848.1.
- H+ + meso-2,6-Diaminopimelate -> CO2 + L-Lysine in the cytosol. meso-2,6-diaminoheptanedioate carboxy-lyase (L-lysine-forming) (EC 4.1.1.20), encoded by WP_118145490.1.
- Pyruvate + L-Aspartate4-semialdehyde <-> (2S,4S)-4-Hydroxy-2,3,4,5-tetrahydrodipicolinate + H2O + H+ in the cytosol. L-aspartate-4-semialdehyde hydro-lyase [adding pyruvate and cyclizing; (2S,4S)-4-hydroxy-2,3,4,5-tetrahydrodipicolinate-forming] (EC 4.3.3.7), encoded by WP_008619222.1.
- H2O + NADP + tetrahydrodipicolinate <-> NADPH + H+ + (2S,4S)-4-Hydroxy-2,3,4,5-tetrahydrodipicolinate in the cytosol. 2,3,4,5-tetrahydrodipicolinate:NADP+ 4-oxidoreductase, encoded by WP_039864749.1.
- H2O + NAD + tetrahydrodipicolinate <-> NADH + H+ + (2S,4S)-4-Hydroxy-2,3,4,5-tetrahydrodipicolinate in the cytosol. 2,3,4,5-tetrahydrodipicolinate:NAD+ 4-oxidoreductase (EC 1.17.1.8), encoded by WP_039864749.1.
- L-2-Amino-6-oxopimelate -> H2O + H+ + tetrahydrodipicolinate in the cytosol. rxn03012 (EC 3.5.99.-), no gene assigned.
- tetrahydrodipicolinate + NADP <-> NADPH + H+ + Dihydrodipicolinate in the cytosol. 2,3,4,5-Tetrahydrodipicolinate:NADP+ oxidoreductase (EC 1.3.1.26), encoded by WP_039864749.1.

Genes: WP_118147375.1, WP_118145490.1, WP_118147848.1, WP_039864749.1, WP_008619222.1